Organism: Escherichia coli (strain K12)
Category: Metabolite Pathway / Metabolic

Description
The biosynthesis of purine nucleotides is a complex process that begins with a phosphoribosyl pyrophosphate. This compound interacts with water and L-glutamine through a amidophosphoribosyl transferase resulting in a pyrophosphate, L-glutamic acid and a 5-phosphoribosylamine. The latter compound proceeds to interact with a glycine through an ATP driven phosphoribosylamine-glycine ligase resulting in the addition of glycine to the compound. This reaction releases an ADP, a phosphate, a hydrogen ion and a N1-(5-phospho-β-D-ribosyl)glycinamide. The latter compound interacts with formic acid, through an ATP driven phosphoribosylglycinamide formyltransferase 2 resulting in a phosphate, an ADP, a hydrogen ion and a 5-phosphoribosyl-N-formylglycinamide. The latter compound interacts with L-glutamine, and water through an ATP-driven phosphoribosylformylglycinamide synthetase resulting in a release of a phosphate, an ADP, a hydrogen ion, a L-glutamic acid and a 2-(formamido)-N1-(5-phospho-D-ribosyl)acetamidine. The latter compound interacts with an ATP driven phosphoribosylformylglycinamide cyclo-ligase resulting in a release of ADP, a phosphate, a hydrogen ion and a 5-aminoimidazole ribonucleotide. The latter compound interacts with a hydrogen carbonate through an ATP driven N5-carboxyaminoimidazole ribonucleotide synthetase resulting in a release of a phosphate, an ADP, a hydrogen ion and a N5-carboxyaminoimidazole ribonucleotide.The latter compound then interacts with a N5-carboxyaminoimidazole ribonucleotide mutase resulting in a 5-amino-1-(5-phospho-D-ribosyl)imidazole-4-carboxylate. This compound interacts with an L-aspartic acid through an ATP driven phosphoribosylaminoimidazole-succinocarboxamide synthase resulting in a phosphate, an ADP, a hydrogen ion and a SAICAR. SAICAR interacts with an adenylosuccinate lyase resulting in a fumaric acid and an AICAR. AICAR interacts with a formyltetrahydrofolate through a AICAR transformylase / IMP cyclohydrolase resulting in a release of a tetrahydropterol mono-l-glutamate and a FAICAR. The latter compound, FAICAR, interacts in a reversible reaction through a AICAR transformylase / IMP cyclohydrolase resulting in a release of water and Inosinic acid. Inosinic acid can be metabolized to produce dGTP and dATP three different methods each. dGTP: Inosinic acid, water and NAD are processed by IMP dehydrogenase resulting in a release of NADH, a hydrogen ion and Xanthylic acid. Xanthylic acid interacts with L-glutamine, and water through an ATP driven GMP synthetase resulting in pyrophosphate, AMP, L-glutamic acid, a hydrogen ion and Guanosine monophosphate. The latter compound is the phosphorylated by reacting with an ATP driven guanylate kinase resulting in a release of ADP and a Gaunosine diphosphate. Guanosine diphosphate can be metabolized in three different ways: 1.-Guanosine diphosphate is phosphorylated by an ATP-driven nucleoside diphosphate kinase resulting in an ADP and a Guanosine triphosphate. This compound interacts with a reduced flavodoxin protein through a ribonucleoside-triphosphate reductase resulting in a oxidized flavodoxin a water moleculer and a dGTP 2.-Guanosine diphosphate interacts with a reduced NrdH glutaredoxin-like proteins through a ribonucleoside-diphosphate reductase 2 resulting in the release of an oxidized NrdH glutaredoxin-like protein, a water molecule and a dGDP. The dGDP is then phosphorylated by interacting with an ATP-driven nucleoside diphosphate kinase resulting in an ADP and dGTP. 3.-Guanosine diphosphate interacts with a reduced thioredoxin ribonucleoside diphosphate reductase 1 resulting in a release of a water molecule, an oxidized thioredoxin and a dGDP. The dGDP is then phosphorylated by interacting with an ATP-driven nucleoside diphosphate kinase resulting in an ADP and dGTP. dATP: Inosinic acid interacts with L-aspartic acid through an GTP driven adenylosuccinate synthase results in the release of GDP, a hydrogen ion, a phosphate and N(6)-(1,2-dicarboxyethyl)AMP. The latter compound is then cleaved by a adenylosuccinate lyase resulting in a fumaric acid and an Adenosine monophosphate. This compound is then phosphorylated by an adenylate kinase resulting in the release of ATP and an adenosine diphosphate. Adenosine diphosphate can be metabolized in three different ways: 1.-Adenosine diphosphate is involved in a reversible reaction by interacting with a hydrogen ion and a phosphate through a ATP synthase / thiamin triphosphate synthase resulting in a hydrogen ion, a water molecule and an Adenosine triphosphate. The adenosine triphosphate interacts with a reduced flavodoxin through a ribonucleoside-triphosphate reductase resulting in an oxidized flavodoxin, a water molecule and a dATP 2.- Adenosine diphosphate interacts with an reduced thioredoxin through a ribonucleoside diphosphate reductase 1 resulting in a release of a water molecule, a oxidized thioredoxin and a dADP. The dADP is then phosphorylated by a nucleoside diphosphate kinase resulting in the release of ADP and a dATP 3.- Adenosine diphosphate interacts with an reduced NrdH glutaredoxin-like protein through a ribonucleoside diphosphate reductase 2 resulting in a release of a water molecule, a oxidized glutaredoxin-like protein and a dADP. The dADP is then phosphorylated by a nucleoside diphosphate kinase resulting in the release of ADP and a dATP

References
PMID 6277938, PMID 3040734, PMID 7037784, PMID 2687276, PMID 2182115

Pathway: Purine Nucleotides De Novo Biosynthesis (SMP0435823)